Phospholipid Biosynthesis CL(18:1(9Z)/10:0(3-OH)/18:1(9Z)/10:0(3-OH)) (SMP0001794, PW001779)

Organism: Escherichia coli
Category: Metabolite Pathway / Metabolic

Description
Phospholipids are membrane components in E. coli. The major phospholipids of E. coli are phosphatidylethanolamine, phosphatidylglycerol, and cardiolipin. All phospholipids contain sn-glycerol-3-phosphate esterified with fatty acids at the sn-1 and sn-2 positions. The reaction starts from a glycerone phosphate (dihydroxyacetone phosphate) produced in glycolysis. The glycerone phosphate is transformed into an sn-glycerol 3-phosphate (glycerol 3 phosphate) by NADPH-driven glycerol-3-phosphate dehydrogenase. sn-Glycerol 3-phosphate is transformed to a 1-acyl-sn-glycerol 3-phosphate (lysophosphatidic acid). This can be achieved by an sn-glycerol-3-phosphate acyltransferase that interacts either with a long-chain acyl-CoA or with an acyl-[acp]. The 1-acyl-sn-glycerol 3-phosphate is transformed into a 1,2-diacyl-sn-glycerol 3-phosphate (phosphatidic acid) through a 1-acylglycerol-3-phosphate O-acyltransferase. This compound is then converted into a CPD-diacylglycerol through a CTP phosphatidate cytididyltransferase. CPD-diacylglycerol can be transformed either into an L-1-phosphatidylserine or an L-1-phosphatidylglycerol-phosphate through a phosphatidylserine synthase or a phosphatidylglycerophosphate synthase, respectively. The L-1-phosphatidylserine transforms into L-1-phosphatidylethanolamine through a phosphatidylserine decarboxylase. On the other hand, L-1-phosphatidylglycerol-phosphate gets transformed into an L-1-phosphatidyl-glycerol through a phosphatidylglycerophosphatase. These 2 products combine to produce a cardiolipin and an ethanolamine. The L-1 phosphatidyl-glycerol can also interact with cardiolipin synthase resulting in a glycerol and a cardiolipin.

Steps
1. Dihydroxyacetone phosphate + Hydrogen Ion + NADPH => NADP + Glycerol 3-phosphate; catalyst: glycerol-3-phosphate dehydrogenase (aerobic) (gpsA); EC 1.1.1.94
2. Acyl carrier protein (acpP) + Glycerol 3-phosphate => Acyl carrier protein (acpP) + LPA(18:1(9Z)/0:0); catalyst: Glycerol-3-phosphate acyltransferase (plsB)
3. LPA(18:1(9Z)/0:0) + Stearoyl-CoA => Coenzyme A + DG(19:1(9Z)/18:1(9Z)/0:0); catalyst: 1-acyl-sn-glycerol-3-phosphate acyltransferase (plsC)
4. Acyl carrier protein (acpP) + LPA(18:1(9Z)/0:0) => Acyl carrier protein (acpP) + DG(19:1(9Z)/18:1(9Z)/0:0); catalyst: 1-acyl-sn-glycerol-3-phosphate acyltransferase (plsC)
5. Octadecenoyl-CoA (N-C18:1CoA) + Glycerol 3-phosphate => Coenzyme A + LPA(18:1(9Z)/0:0); catalyst: Glycerol-3-phosphate acyltransferase (plsB)
6. Cytidine triphosphate + Hydrogen Ion + DG(18:1(9Z)/10:0/0:0) => CDP-DG(18:1(9Z)/10:0) + Pyrophosphate; catalyst: Phosphatidate cytidylyltransferase (cdsA)
7. CDP-DG(18:1(9Z)/10:0) + L-Serine => Cytidine monophosphate + PS(18:1(9Z)/10:0(3-OH)) + Hydrogen Ion; catalyst: CDP-diacylglycerol--serine O-phosphatidyltransferase (pssA)
8. PS(18:1(9Z)/10:0(3-OH)) + Hydrogen Ion => PE(18:1(9Z)/10:0(3-OH)) + Carbon dioxide; catalyst: Phosphatidylserine decarboxylase proenzyme (psd)

Linked pathways
glycolysis and pyruvate dehydrogenase (SMP00807)

Proteins
1-acyl-sn-glycerol-3-phosphate acyltransferase (plsC, P26647); Glycerol-3-phosphate dehydrogenase [NAD(P)+] (gpsA, P0A6S7); CDP-diacylglycerol--serine O-phosphatidyltransferase (pssA, P23830); Acyl carrier protein (acpP, P0A6A8); Glycerol-3-phosphate acyltransferase (plsB, P0A7A7); Phosphatidate cytidylyltransferase (cdsA, P0ABG1); Phosphatidylserine decarboxylase proenzyme (psd, P0A8K1)

Metabolites
CDP-DG(18:1(9Z)/10:0); Carbon dioxide; Coenzyme A; Cytidine monophosphate; Cytidine triphosphate; DG(18:1(9Z)/10:0/0:0); DG(19:1(9Z)/18:1(9Z)/0:0); Dihydroxyacetone phosphate; Glycerol 3-phosphate; Hydrogen Ion; L-Serine; LPA(18:1(9Z)/0:0); NADP; NADPH; Octadecenoyl-CoA (N-C18:1CoA); PE(18:1(9Z)/10:0(3-OH)); PS(18:1(9Z)/10:0(3-OH)); Pyrophosphate; Stearoyl-CoA

References
PMID 26443744, PMID 8041620, PMID 9278503, PMID 16738553, PMID 10074094, PMID 6251087, PMID 6997313, PMID 1557036, PMID 2995358, PMID 2002065, PMID 9205837, PMID 3042771, PMID 7610040, PMID 3003065, PMID 8195097, PMID 9097040, PMID 2846511, PMID 8940025